One subsystem of NL_bin_23_pep (JianfengLiu1/Biohydrogen_GEMs_iMeta), a genome-scale metabolic model of an organism or community that the file does not name: 85 reactions and 42 genes.
The model file names no subsystems; reactions are grouped by the subsystem or pathway that their identifiers have in BiGG, VMH, KEGG or MetaCyc, so a group may be only a fragment of its pathway.

1. 2  hydroxymethyl phenol transport inout via proton symport
   2 Hydroxymethyl phenol [extracellular space] + H+ [extracellular space] <=> 2 Hydroxymethyl phenol [cytosol] + H+ [cytosol]

2. 3  AMP transport inout via proton symport
   3 AMP [extracellular space] + H+ [extracellular space] => 3 AMP [cytosol] + H+ [cytosol]

3. 3  CMP transport in via proton symport
   3 CMP [extracellular space] + H+ [extracellular space] => 3 CMP [cytosol] + H+ [cytosol]

4. 3GMP transport via diffusion (extracellular to cytoplasm)
   Guanosine 3 phosphate [extracellular space] <=> Guanosine 3 phosphate [cytosol]

5. 3  UMP transport in via proton symport
   3 UMP [extracellular space] + H+ [extracellular space] => 3 UMP [cytosol] + H+ [cytosol]

6. Dipeptide transport via ABC system ala-gln
   Ala-Gln [extracellular space] + ATP [cytosol] + H2O [cytosol] => ADP [cytosol] + Ala-Gln [cytosol] + H+ [cytosol] + Phosphate [cytosol]

7. Dipeptide transport via ABC system ala-gly
   L-alanylglycine [extracellular space] + ATP [cytosol] + H2O [cytosol] => ADP [cytosol] + L-alanylglycine [cytosol] + H+ [cytosol] + Phosphate [cytosol]

8. Dipeptide transport via ABC system ala-his
   Ala-His [extracellular space] + ATP [cytosol] + H2O [cytosol] => ADP [cytosol] + Ala-His [cytosol] + H+ [cytosol] + Phosphate [cytosol]

9. Dipeptide transport via ABC system ala-leu
   Ala-Leu [extracellular space] + ATP [cytosol] + H2O [cytosol] => ADP [cytosol] + Ala-Leu [cytosol] + H+ [cytosol] + Phosphate [cytosol]

10. Dipeptide transport via ABC system ala-thr
   Ala-L-Thr-L [extracellular space] + ATP [cytosol] + H2O [cytosol] => ADP [cytosol] + Ala-L-Thr-L [cytosol] + H+ [cytosol] + Phosphate [cytosol]

11. L-alanine transport via ABC system
   L-Alanine [extracellular space] + ATP [cytosol] + H2O [cytosol] => ADP [cytosol] + L-Alanine [cytosol] + H+ [cytosol] + Phosphate [cytosol]
   Genes: NL_bin_23_GM000380 or (NL_bin_23_GM000114 and NL_bin_23_GM000833 and NL_bin_23_GM000834 and NL_bin_23_GM000835 and NL_bin_23_GM001269)

12. ARBT6Pt
   Arbutin 6-phosphate [extracellular space] <=> Arbutin 6-phosphate [cytosol]

13. Arbutin transport via PEPPyr PTS
   Arbutin [extracellular space] + Phosphoenolpyruvate [cytosol] => Arbutin 6-phosphate [cytosol] + Pyruvate [cytosol]
   Genes: NL_bin_23_GM000207

14. L-aspartate transport via ABC system, EC 3.6.3.21
   L-Aspartate [extracellular space] + ATP [cytosol] + H2O [cytosol] => ADP [cytosol] + L-Aspartate [cytosol] + H+ [cytosol] + Phosphate [cytosol]
   Genes: NL_bin_23_GM000380

15. L aspartate reversible transport via proton symport
   L-Aspartate [extracellular space] + H+ [extracellular space] => L-Aspartate [cytosol] + H+ [cytosol]
   Genes: NL_bin_23_GM000265

16. R R  butanediol transport
   R R 2 3 Butanediol [cytosol] <=> R R 2 3 Butanediol [extracellular space]

17. COAt
   CoA [extracellular space] <=> CoA [cytosol]

18. L-cysteine transport via ABC system, EC 3.6.3.21
   ATP [cytosol] + L-Cysteine [extracellular space] + H2O [cytosol] => ADP [cytosol] + L-Cysteine [cytosol] + H+ [cytosol] + Phosphate [cytosol]
   Genes: NL_bin_23_GM000380

19. Copper transport via ABC system, EC 3.6.3.4
   ATP [cytosol] + Copper [extracellular space] + H2O [cytosol] => ADP [cytosol] + Copper [cytosol] + H+ [cytosol] + Phosphate [cytosol]

20. Dihydroxyacetone transport via facilitated diffusion
   Dihydroxyacetone [extracellular space] <=> Dihydroxyacetone [cytosol]

21. Dipeptide transport via ABC system  ala asp
   Ala L asp L [extracellular space] + ATP [cytosol] + H2O [cytosol] => ADP [cytosol] + Ala L asp L [cytosol] + H+ [cytosol] + Phosphate [cytosol]
   Genes: NL_bin_23_GM000755 and NL_bin_23_GM000840

22. Dipeptide transport via ABC system  gly glu
   ATP [cytosol] + Gly glu L [extracellular space] + H2O [cytosol] => ADP [cytosol] + Gly glu L [cytosol] + H+ [cytosol] + Phosphate [cytosol]
   Genes: NL_bin_23_GM000755 and NL_bin_23_GM000840

23. Dipeptide transport via ABC system  met ala
   ATP [cytosol] + H2O [cytosol] + Met L ala L C8H16N2O3S [extracellular space] => ADP [cytosol] + H+ [cytosol] + Met L ala L C8H16N2O3S [cytosol] + Phosphate [cytosol]
   Genes: NL_bin_23_GM000755 and NL_bin_23_GM000840

24. Dipeptide transport via ABC system  gly asp
   ATP [cytosol] + Gly asp L [extracellular space] + H2O [cytosol] => ADP [cytosol] + Gly asp L [cytosol] + H+ [cytosol] + Phosphate [cytosol]
   Genes: NL_bin_23_GM000755 and NL_bin_23_GM000840

25. Dipeptide transport via ABC system  gly pro L
   ATP [cytosol] + Gly pro L C7H12N2O3 [extracellular space] + H2O [cytosol] => ADP [cytosol] + Gly pro L C7H12N2O3 [cytosol] + H+ [cytosol] + Phosphate [cytosol]
   Genes: NL_bin_23_GM000755 and NL_bin_23_GM000840

26. Dipeptide transport via ABC system  cgly
   ATP [cytosol] + Cys Gly [extracellular space] + H2O [cytosol] => ADP [cytosol] + Cys Gly [cytosol] + H+ [cytosol] + Phosphate [cytosol]
   Genes: NL_bin_23_GM000755 and NL_bin_23_GM000840

27. Dipeptide transport via ABC system  ala glu
   Ala L glu L [extracellular space] + ATP [cytosol] + H2O [cytosol] => ADP [cytosol] + Ala L glu L [cytosol] + H+ [cytosol] + Phosphate [cytosol]
   Genes: NL_bin_23_GM000755 and NL_bin_23_GM000840

28. Dipeptide transport via ABC system  gly asn
   ATP [cytosol] + Gly asn L [extracellular space] + H2O [cytosol] => ADP [cytosol] + Gly asn L [cytosol] + H+ [cytosol] + Phosphate [cytosol]
   Genes: NL_bin_23_GM000755 and NL_bin_23_GM000840

29. DTMP transport inout via proton symport
   DTMP [extracellular space] + H+ [extracellular space] => DTMP [cytosol] + H+ [cytosol]

30. Iron (II) transport via ABC system
   ATP [cytosol] + Fe2+ [extracellular space] + H2O [cytosol] => ADP [cytosol] + Fe2+ [cytosol] + H+ [cytosol] + Phosphate [cytosol]
   Genes: NL_bin_23_GM000763

31. Iron  III  dicitrate transport via ABC system
   ATP [cytosol] + 2 Citrate [extracellular space] + Iron (Fe3+) [extracellular space] + H2O [cytosol] => ADP [cytosol] + 2 Citrate [cytosol] + Iron (Fe3+) [cytosol] + H+ [cytosol] + Phosphate [cytosol]
   Genes: NL_bin_23_GM000327 or (NL_bin_23_GM000326 and NL_bin_23_GM000327)

32. FEexchange
   Iron (Fe3+) [extracellular space] <=> Iron (Fe3+) [cytosol]

33. Folate transport via proton simport
   Folate [extracellular space] + H+ [extracellular space] => Folate [cytosol] + H+ [cytosol]

34. D-Galacturonate transport (transport mechanism unknown - evidence from biolog data)
   D-Galacturonate [extracellular space] <=> D-Galacturonate [cytosol]

35. L-glutamine transport via ABC system, EC 3.6.3.21
   ATP [cytosol] + L-Glutamine [extracellular space] + H2O [cytosol] => ADP [cytosol] + L-Glutamine [cytosol] + H+ [cytosol] + Phosphate [cytosol]
   Genes: NL_bin_23_GM000380 or NL_bin_23_GM000731

36. L-glutamate transport via ABC system, EC 3.6.3.21
   ATP [cytosol] + L-Glutamate [extracellular space] + H2O [cytosol] => ADP [cytosol] + L-Glutamate [cytosol] + H+ [cytosol] + Phosphate [cytosol]
   Genes: NL_bin_23_GM000380

37. L glutamate transport via proton symport  reversible
   L-Glutamate [extracellular space] + H+ [extracellular space] => L-Glutamate [cytosol] + H+ [cytosol]
   Genes: NL_bin_23_GM000265

38. Na+/glutamate symport
   L-Glutamate [extracellular space] + Sodium [extracellular space] => L-Glutamate [cytosol] + Sodium [cytosol]
   Genes: NL_bin_23_GM000265

39. Glycine betaine transport via ABC system
   ATP [cytosol] + Glycine betaine [extracellular space] + H2O [cytosol] => ADP [cytosol] + Glycine betaine [cytosol] + H+ [cytosol] + Phosphate [cytosol]
   Genes: NL_bin_23_GM000712 or NL_bin_23_GM001029 or (NL_bin_23_GM000711 and NL_bin_23_GM000712) or (NL_bin_23_GM001030 and NL_bin_23_GM001031)

40. Gly-Cys ABC transporters
   ATP [cytosol] + Gly-Cys [extracellular space] + H2O [cytosol] => ADP [cytosol] + Gly-Cys [cytosol] + Phosphate [cytosol]

41. Dipeptide transport via ABC system gly-gln
   ATP [cytosol] + Gly-Gln [extracellular space] + H2O [cytosol] => ADP [cytosol] + Gly-Gln [cytosol] + H+ [cytosol] + Phosphate [cytosol]

42. Tripeptide transport
   ATP [cytosol] + Glycine-glycine-glutamine tripeptide [extracellular space] + H2O [cytosol] => ADP [cytosol] + Glycine-glycine-glutamine tripeptide [cytosol] + H+ [cytosol] + Phosphate [cytosol]

43. Gly-Leu ABC transporters
   ATP [cytosol] + Gly-Leu [extracellular space] + H2O [cytosol] => ADP [cytosol] + Gly-Leu [cytosol] + Phosphate [cytosol]

44. Dipeptide transport via ABC system gly-met
   ATP [cytosol] + Gly-Met [extracellular space] + H2O [cytosol] => ADP [cytosol] + Gly-Met [cytosol] + H+ [cytosol] + Phosphate [cytosol]

45. Gly-Phe ABC transporters
   ATP [cytosol] + Gly-Phe [extracellular space] + H2O [cytosol] => ADP [cytosol] + Gly-Phe [cytosol] + Phosphate [cytosol]

46. Gly-Try ABC transporters
   ATP [cytosol] + Gly-Tyr [extracellular space] + H2O [cytosol] => ADP [cytosol] + Gly-Tyr [cytosol] + Phosphate [cytosol]

47. Glutathione transport
   ATP [cytosol] + Reduced glutathione [extracellular space] + H2O [cytosol] => ADP [cytosol] + Reduced glutathione [cytosol] + H+ [cytosol] + Phosphate [cytosol]
   Genes: NL_bin_23_GM000070

48. H2s transport (diffusion)
   Hydrogen sulfide [cytosol] <=> Hydrogen sulfide [extracellular space]
   Genes: none (spontaneous)

49. Hexadecanoate transport via proton symport
   H+ [periplasm] + Hexadecanoate (n-C16:0) [periplasm] => H+ [cytosol] + Hexadecanoate (n-C16:0) [cytosol]
   Genes: NL_bin_23_GM001006

50. L-histidine transport via ABC system, EC 3.6.3.21
   ATP [cytosol] + H2O [cytosol] + L-Histidine [extracellular space] => ADP [cytosol] + H+ [cytosol] + L-Histidine [cytosol] + Phosphate [cytosol]
   Genes: NL_bin_23_GM000380 or NL_bin_23_GM001109

51. Hydroxymethl pyrimidine phosphate ABC transport
   4-Amino-5-hydroxymethyl-2-methylpyrimidine [extracellular space] + ATP [cytosol] + H2O [cytosol] => 4-Amino-5-hydroxymethyl-2-methylpyrimidine [cytosol] + ADP [cytosol] + H+ [cytosol] + Phosphate [cytosol]
   Genes: NL_bin_23_GM000865

52. L-isoleucine transport via ABC system
   ATP [cytosol] + H2O [cytosol] + L-Isoleucine [extracellular space] => ADP [cytosol] + H+ [cytosol] + L-Isoleucine [cytosol] + Phosphate [cytosol]
   Genes: NL_bin_23_GM000380 or (NL_bin_23_GM000114 and NL_bin_23_GM000833 and NL_bin_23_GM000834 and NL_bin_23_GM000835 and NL_bin_23_GM001269)

53. L-leucine transport via ABC system
   ATP [cytosol] + H2O [cytosol] + L-Leucine [extracellular space] => ADP [cytosol] + H+ [cytosol] + L-Leucine [cytosol] + Phosphate [cytosol]
   Genes: NL_bin_23_GM000380 or (NL_bin_23_GM000114 and NL_bin_23_GM000833 and NL_bin_23_GM000834 and NL_bin_23_GM000835 and NL_bin_23_GM001269)

54. Lipoate transport via proton symport
   H+ [extracellular space] + Lipoate [extracellular space] => H+ [cytosol] + Lipoate [cytosol]
   Genes: NL_bin_23_GM000940

55. Tripeptide transport
   ATP [cytosol] + H2O [cytosol] + Lysine-glutamine-glycine tripeptide [extracellular space] => ADP [cytosol] + H+ [cytosol] + Lysine-glutamine-glycine tripeptide [cytosol] + Phosphate [cytosol]

56. D-methionine transport via ABC system
   ATP [cytosol] + H2O [cytosol] + D-Methionine [extracellular space] => ADP [cytosol] + H+ [cytosol] + D-Methionine [cytosol] + Phosphate [cytosol]
   Genes: NL_bin_23_GM000933

57. L methionine R oxide transport via ABC system
   ATP [cytosol] + H2O [cytosol] + L methionine R oxide [extracellular space] => ADP [cytosol] + H+ [cytosol] + L methionine R oxide [cytosol] + Phosphate [cytosol]
   Genes: NL_bin_23_GM000933

58. L-methionine transport via ABC system
   ATP [cytosol] + H2O [cytosol] + L-Methionine [extracellular space] => ADP [cytosol] + H+ [cytosol] + L-Methionine [cytosol] + Phosphate [cytosol]
   Genes: NL_bin_23_GM000380 or NL_bin_23_GM000933

59. Magnesium transport in/out via permease (no H+)
   Magnesium [cytosol] <=> Magnesium [extracellular space]
   Genes: NL_bin_23_GM000242 or NL_bin_23_GM001208

60. Manganese transport via ABC system, EC 3.6.3.35
   ATP [cytosol] + H2O [cytosol] + Manganese [extracellular space] => ADP [cytosol] + H+ [cytosol] + Manganese [cytosol] + Phosphate [cytosol]
   Genes: NL_bin_23_GM000983 or (NL_bin_23_GM000044 and NL_bin_23_GM000249 and NL_bin_23_GM000250)

61. Sodium proton antiporter (H:NA is 2)
   2 H+ [extracellular space] + Sodium [cytosol] => 2 H+ [cytosol] + Sodium [extracellular space]
   Genes: NL_bin_23_GM000923

62. Propanoyl phosphate transport (transport mechanism unknown - evidence from biolog data)
   Propanoyl phosphate [extracellular space] <=> Propanoyl phosphate [cytosol]

63. Tripeptide Opp3 transport
   ATP [cytosol] + H2O [cytosol] + Proline-histidine-glutamine tripeptide [extracellular space] => ADP [cytosol] + H+ [cytosol] + Phosphate [cytosol] + Proline-histidine-glutamine tripeptide [cytosol]

64. L-proline transport via ABC system
   ATP [cytosol] + H2O [cytosol] + L-Proline [extracellular space] => ADP [cytosol] + H+ [cytosol] + Phosphate [cytosol] + L-Proline [cytosol]
   Genes: NL_bin_23_GM000380 or NL_bin_23_GM000712 or NL_bin_23_GM001030 or (NL_bin_23_GM000711 and NL_bin_23_GM000712)

65. Putrescine transport via ABC system, EC 3.6.3.31
   ATP [cytosol] + H2O [cytosol] + Putrescine [extracellular space] => ADP [cytosol] + H+ [cytosol] + Phosphate [cytosol] + Putrescine [cytosol]
   Genes: NL_bin_23_GM000572 or NL_bin_23_GM000848 or (NL_bin_23_GM000572 and NL_bin_23_GM000848)

66. Salicin transport via PEP:Pyr PTS
   Phosphoenolpyruvate [cytosol] + Salicin [extracellular space] => Pyruvate [cytosol] + Salicin 6-phosphate [cytosol]
   Genes: NL_bin_23_GM000207

67. Tripeptide transport
   ATP [cytosol] + H2O [cytosol] + Serine-glutamine-glycine tripeptide [extracellular space] => ADP [cytosol] + H+ [cytosol] + Phosphate [cytosol] + Serine-glutamine-glycine tripeptide [cytosol]

68. Siderophore Mediated Iron Acquisition: Staphyloferrin B transport via ABC
   ATP [cytosol] + H2O [cytosol] + Iron bound extracellular staphyloferrin A [extracellular space] => ADP [cytosol] + Fe2+ [cytosol] + H+ [cytosol] + Phosphate [cytosol] + Staphyloferrin A [cytosol]
   Genes: NL_bin_23_GM000763

69. Siderophore Mediated Iron Acquisition: Staphyloferrin A export
   ATP [cytosol] + H2O [cytosol] + Staphyloferrin A [cytosol] => ADP [cytosol] + H+ [cytosol] + Phosphate [cytosol] + Staphyloferrin A [extracellular space]
   Genes: NL_bin_23_GM000763

70. Spermidine transport via ABC system, EC 3.6.3.31
   ATP [cytosol] + H2O [cytosol] + Spermidine [extracellular space] => ADP [cytosol] + H+ [cytosol] + Phosphate [cytosol] + Spermidine [cytosol]
   Genes: NL_bin_23_GM000572 or NL_bin_23_GM000848 or (NL_bin_23_GM000572 and NL_bin_23_GM000848)

71. Sulfate transport via ABC system, EC 3.6.3.25
   ATP [cytosol] + H2O [cytosol] + Sulfate [extracellular space] => ADP [cytosol] + H+ [cytosol] + Phosphate [cytosol] + Sulfate [cytosol]
   Genes: NL_bin_23_GM000446 or NL_bin_23_GM000447 or NL_bin_23_GM000572 or (NL_bin_23_GM000446 and NL_bin_23_GM000447)

72. Thiamine transport via ABC system
   ATP [cytosol] + H2O [cytosol] + Thiamin [extracellular space] => ADP [cytosol] + H+ [cytosol] + Phosphate [cytosol] + Thiamin [cytosol]
   Genes: NL_bin_23_GM000865

73. Thiosulfate transport via ABC system, EC 3.6.3.25
   ATP [cytosol] + H2O [cytosol] + Thiosulfate [extracellular space] => ADP [cytosol] + H+ [cytosol] + Phosphate [cytosol] + Thiosulfate [cytosol]
   Genes: NL_bin_23_GM000446 or NL_bin_23_GM000447 or (NL_bin_23_GM000446 and NL_bin_23_GM000447)

74. Tetradecanoate transport via proton symport
   H+ [periplasm] + Tetradecanoate (n-C14:0) [periplasm] => H+ [cytosol] + Tetradecanoate (n-C14:0) [cytosol]

75. L-valine transport via ABC system
   ATP [cytosol] + H2O [cytosol] + L-Valine [extracellular space] => ADP [cytosol] + H+ [cytosol] + Phosphate [cytosol] + L-Valine [cytosol]
   Genes: NL_bin_23_GM000380 or (NL_bin_23_GM000114 and NL_bin_23_GM000833 and NL_bin_23_GM000834 and NL_bin_23_GM000835 and NL_bin_23_GM001269)

76. ADD_xyl
   Diphosphate [extracellular space] + H+ [extracellular space] => Diphosphate [cytosol] + H+ [cytosol]

77. PIexchange
   Phosphate [extracellular space] <=> Phosphate [cytosol]

78. Acetoin transport via ABC system
   R Acetoin [extracellular space] + ATP [cytosol] + H2O [cytosol] => R Acetoin [cytosol] + ADP [cytosol] + H+ [cytosol] + Phosphate [cytosol]
   Genes: NL_bin_23_GM000920 or NL_bin_23_GM000933

79. Acetoin efflux  via ABC system
   R Acetoin [cytosol] + ATP [cytosol] + H2O [cytosol] => R Acetoin [extracellular space] + ADP [cytosol] + H+ [cytosol] + Phosphate [cytosol]
   Genes: NL_bin_23_GM000933

80. Cobalt (Co+2) transport via diffusion (extracellular to cytoplasm)
   Co2+ [cytosol] <=> Co2+ [extracellular space]
   Genes: NL_bin_23_GM001208

81. Cobalt transport via ABC system
   ATP [cytosol] + Co2+ [extracellular space] + H2O [cytosol] => ADP [cytosol] + Co2+ [cytosol] + H+ [cytosol] + Phosphate [cytosol]
   Genes: NL_bin_23_GM000865 or (NL_bin_23_GM001290 and NL_bin_23_GM001291 and NL_bin_23_GM001292)

82. D-ribose transport via ABC system, EC 3.6.3.17
   ATP [cytosol] + H2O [cytosol] + D-Ribose [extracellular space] => ADP [cytosol] + H+ [cytosol] + Phosphate [cytosol] + D-Ribose [cytosol]
   Genes: NL_bin_23_GM000492 or NL_bin_23_GM000602

83. D ribose transport out via ABC system
   ATP [cytosol] + H2O [cytosol] + D-Ribose [cytosol] => ADP [cytosol] + H+ [cytosol] + Phosphate [cytosol] + D-Ribose [extracellular space]
   Genes: NL_bin_23_GM000602

84. Zinc transport out via antiport
   H+ [extracellular space] + Potassium [extracellular space] + Zinc [cytosol] => H+ [cytosol] + Potassium [cytosol] + Zinc [extracellular space]

85. Zinc transport via ABC system, EC 3.6.3.5
   ATP [cytosol] + H2O [cytosol] + Zinc [extracellular space] => ADP [cytosol] + H+ [cytosol] + Phosphate [cytosol] + Zinc [cytosol]
   Genes: NL_bin_23_GM000044 and NL_bin_23_GM000249 and NL_bin_23_GM000250

Genes: NL_bin_23_GM000920, NL_bin_23_GM000933, NL_bin_23_GM000380, NL_bin_23_GM000114, NL_bin_23_GM000833, NL_bin_23_GM000834, NL_bin_23_GM000835, NL_bin_23_GM001269, NL_bin_23_GM000207, NL_bin_23_GM000265, NL_bin_23_GM001208, NL_bin_23_GM000865, NL_bin_23_GM001290, NL_bin_23_GM001291, NL_bin_23_GM001292, NL_bin_23_GM000755, NL_bin_23_GM000840, NL_bin_23_GM000763, NL_bin_23_GM000327, NL_bin_23_GM000326, NL_bin_23_GM000731, NL_bin_23_GM000712, NL_bin_23_GM001029, NL_bin_23_GM000711, NL_bin_23_GM001030, NL_bin_23_GM001031, NL_bin_23_GM000070, NL_bin_23_GM001006, NL_bin_23_GM001109, NL_bin_23_GM000940, NL_bin_23_GM000242, NL_bin_23_GM000983, NL_bin_23_GM000044, NL_bin_23_GM000249, NL_bin_23_GM000250, NL_bin_23_GM000923, NL_bin_23_GM000572, NL_bin_23_GM000848, NL_bin_23_GM000492, NL_bin_23_GM000602, NL_bin_23_GM000446, NL_bin_23_GM000447

Subsystem: Transport